Cardiolipin Biosynthesis CL(10:0/16:0/i-22:0/24:0) (SMP0178373)

Organism: Homo sapiens
Category: Metabolite Pathway / Metabolic

Description:
Cardiolipin (CL) is an important component of the inner mitochondrial membrane where it constitutes about 20% of the total lipid composition. It is essential for the optimal function of numerous enzymes that are involved in mitochondrial energy metabolism (Wikipedia). Cardiolipin biosynthesis occurs mainly in the mitochondria, but there also exists an alternative synthesis route for CDP-diacylglycerol that takes place in the endoplasmic reticulum. This second route may supplement this pathway. All membrane-localized enzymes are coloured dark green in the image. First, dihydroxyacetone phosphate (or glycerone phosphate) from glycolysis is used by the cytosolic enzyme glycerol-3-phosphate dehydrogenase [NAD(+)] to synthesize sn-glycerol 3-phosphate. Second, the mitochondrial outer membrane enzyme glycerol-3-phosphate acyltransferase esterifies an acyl-group to the sn-1 position of sn-glycerol 3-phosphate to form 1-acyl-sn-glycerol 3-phosphate (lysophosphatidic acid or LPA). Third, the enzyme 1-acyl-sn-glycerol-3-phosphate acyltransferase converts LPA into phosphatidic acid (PA or 1,2-diacyl-sn-glycerol 3-phosphate) by esterifying an acyl-group to the sn-2 position of the glycerol backbone. PA is then transferred to the inner mitochondrial membrane to continue cardiolipin synthesis. Fourth, magnesium-dependent phosphatidate cytidylyltransferase catalyzes the conversion of PA into CDP-diacylglycerol. Fifth, CDP-diacylglycerol--glycerol-3-phosphate 3-phosphatidyltransferase synthesizes phosphatidylglycerophosphate (PGP). Sixth, phosphatidylglycerophosphatase and protein-tyrosine phosphatase dephosphorylates PGP to form phosphatidylglycerol (PG). Last, cardiolipin synthase catalyzes the synthesis of cardiolipin by transferring a phosphatidyl group from a second CDP-diacylglycerol to PG. It requires a divalent metal cation cofactor.

References:
PMID 16678169, PMID 21173190, PMID 22409430, PMID 16460752, PMID 24549054, PMID 7772607, PMID 14702039, PMID 17974005